1334_or_mb1_mdr_rdr_dp_mb2_lib_bz_fix (JorgeAEP/JorgeEspejel_MasterThesis): Propanoate metabolism
Organism: an organism or community that the file does not name
5 reactions and 8 genes.
The model file names no subsystems; reactions are grouped by the subsystem or pathway that their identifiers have in BiGG, VMH, KEGG or MetaCyc, so a group may be only a fragment of its pathway.

- Acetoacetate + ATP + Coenzyme A → Acetoacetyl-CoA + AMP + Diphosphate in the cytosol. Acetoacetyl-CoA:acetate CoA-transferase (EC 6.2.1.16), encoded by BIPGIN_04177.
- ATP + Coenzyme A + Propionate (n-C3:0) → AMP + Propanoyl-CoA + Diphosphate in the cytosol. Acetyl-CoA synthase (propionate) (EC 6.2.1.17), encoded by BIPGIN_01002 or BIPGIN_01074 or BIPGIN_02418 or BIPGIN_04177 or BIPGIN_04624.
- ATP + Bicarbonate + Propanoyl-CoA → ADP + H+ + (S)-Methylmalonyl-CoA + Phosphate in the cytosol. Propionyl-CoA carboxylase (EC 6.4.1.3), encoded by BIPGIN_00227 and BIPGIN_00236.
- Flavin adenine dinucleotide oxidized + Propanoyl-CoA ⇌ Flavin adenine dinucleotide reduced + Propenoyl-CoA in the cytosol. PPNDH2, encoded by BIPGIN_00699.
- Coenzyme A + (S)-Methylmalonate semialdehyde + Nicotinamide adenine dinucleotide → CO2 + Nicotinamide adenine dinucleotide - reduced + Propanoyl-CoA in the cytosol. (S)-Methylmalonate semialdehyde:NAD+ oxidoreductase (CoA-propanoylating) (EC 1.2.1.27), encoded by BIPGIN_00699.

Genes: BIPGIN_04177, BIPGIN_01002, BIPGIN_01074, BIPGIN_02418, BIPGIN_04624, BIPGIN_00699, BIPGIN_00227, BIPGIN_00236